AGORA2 Kluyvera cryocrescens L2: Beta-alanine metabolism
Organism: Kluyvera cryocrescens L2
4 reactions and 6 genes.
Reactions are grouped by the subsystem they have in other AGORA2 strains.

1. Aminobutyraldehyde Dehydrogenase, EC 1.2.1.-, 1.2.1.19, 1.2.1.3
   4-Aminobutanal + H2O + NAD+ -> 4-Aminobutanoate + 2 H+ + NADH  (cytoplasm)
   Genes: KP80_RS02300 or KP80_RS20235 or KP80_RS06445 or KP80_RS09380 or KP80_RS05160
   Rhea 19108; KEGG R02549; MetaNetX MNXR95191

2. 4-Aminobutyraldehyde:nad[c]+ oxidoreductase, EC 1.2.1.3
   4-Aminobutanal + H2O + NADP+ <-> 4-Aminobutanoate + 2 H+ + NADPH  (cytoplasm)
   Genes: KP80_RS06445 or KP80_RS20235 or KP80_RS02300
   MetaNetX MNXR14923

3. Aspartate 1-Decarboxylase, EC 4.1.1.11, 4.1.1.15
   L-aspartate + H+ -> beta-alanine + CO2  (cytoplasm)
   Genes: KP80_RS07610
   Rhea 19500; KEGG R00489; MetaNetX MNXR96077

4. Beta-Aminopropion Aldehyde:NAD+ Oxidoreductase
   beta-Aminopropion aldehyde + H2O + NAD+ -> beta-alanine + 2 H+ + NADH  (cytoplasm)
   Genes: KP80_RS02300 or KP80_RS20235 or KP80_RS06445
   MetaNetX MNXR95891

Genes: KP80_RS02300, KP80_RS20235, KP80_RS06445, KP80_RS09380, KP80_RS05160, KP80_RS07610